Nitrotoluene degradation - Francisella tularensis subsp. tularensis FSC198
KEGG pathway ftf00633
Organism: Francisella tularensis subsp. tularensis FSC198 (Prokaryotes > Bacteria > other Gammaproteobacteria > Francisella)
Derived from the reference map by orthology, which does not show that the pathway is active here.
Class: Metabolism > Xenobiotics biodegradation and metabolism

[Reactions]
- Trinitrotoluene => 4-Hydroxylamino-2,6-dinitrotoluene. Trinitrotoluene + 2 NADPH + 2 H+ <=> 4-Hydroxylamino-2,6-dinitrotoluene + 2 NADP+ + H2O (R08014, EC 1.-.-.-). Catalysed by nitroreductase / dihydropteridine reductase: nfnB (FTF0304c).
- Trinitrotoluene => 4-Hydroxylamino-2,6-dinitrotoluene. Trinitrotoluene + 2 NADH + 2 H+ <=> 4-Hydroxylamino-2,6-dinitrotoluene + 2 NAD+ + H2O (R08017, EC 1.-.-.-). Catalysed by nitroreductase / dihydropteridine reductase: nfnB.
- Trinitrotoluene => 2-Hydroxylamino-4,6-dinitrotoluene. Trinitrotoluene + 2 NADH + 2 H+ <=> 2-Hydroxylamino-4,6-dinitrotoluene + 2 NAD+ + H2O (R08042, EC 1.-.-.-). Catalysed by nitroreductase / dihydropteridine reductase: nfnB.

[Compounds on the reference map, across all species]
4-Cresol; (S)-Methylmalonate semialdehyde; 2,4-Dinitrotoluene; 2,4-Diaminotoluene; Trinitrotoluene; 4-Hydroxylamino-2,6-dinitrotoluene; 2-Hydroxylamino-4,6-dinitrotoluene; 4-Amino-2,6-dinitrotoluene; 2-Amino-4,6-dinitrotoluene; 2,4-Diamino-6-nitrotoluene; 2,6-Diamino-4-nitrotoluene; 2-Amino-4-nitrotoluene; 2,4-Diamino-6-hydroxylaminotoluene; 2,4,6-Triaminotoluene; 2,4,6-Trihydroxytoluene; 2,4-Dihydroxylamino-6-nitrotoluene; 4-Amino-2-hydroxylamino-6-nitrotoluene; 4,4',6,6'-Tetranitro-2,2'-azoxytoluene; 2,4',6,6'-Tetranitro-2',4-azoxytoluene; 2,2',6,6'-Tetranitro-4,4'-azoxytoluene; 2-Amino-5-hydroxyl-4-hydroxylamino-6-nitrotoluene; 4-Acetamido-2-amino-6-nitrotoluene; 4-Methyl-5-nitrocatechol; 2-Hydroxy-5-methylquinone; 2,4,5-Trihydroxytoluene; cis,cis-2,4-Dihydroxy-5-methyl-6-oxo-2,4-hexadienoate; 4-Amino-2-nitrotoluene

[Related pathways]
- Valine, leucine and isoleucine degradation
